Valine, leucine, and isoleucine metabolism in Streptococcus mutans TCI 222
Subsystem of AGORA2 Streptococcus mutans TCI 222, a genome-scale metabolic model of Streptococcus mutans TCI 222, version 2.01. It holds 26 reactions and 24 genes.

reaction | equation | compartment | EC | gene rule | PMID
(R)-2,3-Dihydroxy-3-methylpentanoate:NADP+ oxidoreductase | (R)-2,3-Dihydroxy-3-methylpentanoate + NADP+ <=> (R)-3-Hydroxy-3-methyl-2-oxopentanoate + H+ + NADPH | cytosol | 1.1.1.86 | (KA9_RS0100965 or ilvC) or (KA9_RS0100965 or ilvC) | -
(S)-2-Aceto-2-hydroxybutanoate isomerase | (S)-2-Aceto-2-hydroxybutanoate <=> (R)-3-Hydroxy-3-methyl-2-oxopentanoate | cytosol | 1.1.1.86, 5.4.99.3 | (ilvC or KA9_RS0100965) or (ilvC or KA9_RS0100965) | -
acyl-CoA dehydrogenase (Isobutiryl-CoA) | 2 isobutyryl-CoA(4-) + O2 => 2 2-Methylprop-2-enoyl-CoA + 2 H2O | cytosol | 1.3.8.1 | KA9_RS0104235 | -
dihydroxy-acid dehydratase (2,3-dihydroxy-3-methylbutanoate) | (R)-2,3-Dihydroxy-3-methylbutanoate => 3-methyl-2-oxobutanoate + H2O | cytosol | 4.2.1.9 | KA9_RS0109300 or WP_002262431.1 | -
3-methyl-2-oxobutanoate synthase | 3-Carboxy-3-hydroxy-4-methylpentanoate + CoA + H+ <=> 3-methyl-2-oxobutanoate + Acetyl-CoA + H2O | cytosol | 2.3.3.13, 4.1.3.12 | WP_002311180.1 or KA9_RS0106080 | -
Valine Transaminase | 2-Oxoglutarate + L-valine <=> 3-methyl-2-oxobutanoate + L-glutamate | cytosol | 2.6.1.42, 2.6.1.6 | KA9_RS0105330 | -
Isoleucine Transaminase | 2-Oxoglutarate + L-isoleucine <=> 3-methyl-2-oxopentanoate + L-glutamate | cytosol | 2.6.1.42 | KA9_RS0105330 | -
2-oxoisovalerate dehydrogenase (acylating; 3-methyl-2-oxopentanoate) | 3-methyl-2-oxopentanoate + CoA + NAD+ => 2-methylbutanoyl-CoA(4-) + CO2 + NADH | cytosol | 1.2.1.25 | - | -
(S)-2-methylbutanoyl-CoA:oxygen 2,3-oxidoreductase | 2 2-methylbutanoyl-CoA(4-) + O2 => 2 2-methylcrotonoyl-CoA(4-) + 2 H2O | cytosol | 1.3.8.1 | KA9_RS0104235 | -
Leucine Transaminase | 2-Oxoglutarate + L-leucine <=> 4-methyl-2-oxopentanoate + L-glutamate | cytosol | 2.6.1.42, 2.6.1.6, 2.6.1.67 | KA9_RS0105330 | -
2-oxoisovalerate dehydrogenase (acylating; 4-methyl-2-oxopentaoate) | 4-methyl-2-oxopentanoate + CoA + NAD+ <=> CO2 + Isovaleryl-CoA + NADH | cytosol | 1.2.1.25 | - | -
Dihydroxy-acid dehydratase (2,3-dihydroxy-3-methylpentanoate) | (R)-2,3-Dihydroxy-3-methylpentanoate => 3-methyl-2-oxopentanoate + H2O | cytosol | 4.2.1.9 | KA9_RS0109300 or WP_002262431.1 | -
(2R,3S)-3-methylmalate:NAD+ oxidoreductase | D-erythro-3-Methylmalate + NAD+ => 2-Oxobutanoate + CO2 + NADH | cytosol | - | WP_019317742.1 or WP_002262707.1 or KA9_RS0106075 | -
(S)-2-Aceto-2-hydroxybutanoate pyruvate-lyase (carboxylating) | 2-Oxobutanoate + Hydroxy ethyl Thiamin diphosphate <=> (S)-2-Aceto-2-hydroxybutanoate + Thiamine diphosphate | cytosol | 2.2.1.6 | ((KA9_RS0100960 or ilvN) and KA9_RS0100955) or (I6L88_RS07820 or WP_002267190.1) | -
pyruvatethiamin diphosphate acetaldehydetransferase | H+ + Pyruvate + Thiamine diphosphate => CO2 + Hydroxy ethyl Thiamin diphosphate | cytosol | 2.2.1.6 | ((KA9_RS0100960 or ilvN) and KA9_RS0100955) or KA9_RS0106365 or (KA9_RS0106240 and KA9_RS0106245) or (WP_002267190.1 or I6L88_RS07820) | -
2-Acetolactate pyruvate-lyase (carboxylating) | (S)-2-Acetolactate + Thiamine diphosphate <=> Hydroxy ethyl Thiamin diphosphate + Pyruvate | cytosol | 2.2.1.6 | (KA9_RS0100955 and (ilvN or KA9_RS0100960)) or KA9_RS0106365 or (WP_002267190.1 or I6L88_RS07820) | -
acetolactate synthase | H+ + 2 Pyruvate => (S)-2-Acetolactate + CO2 | cytosol | 2.2.1.6 | I6L88_RS07820 or WP_002267190.1 | -
(S)-2-Acetolactate isomerase | (S)-2-Acetolactate <=> 2-Oxo-3-hydroxyisovalerate | cytosol | 5.4.99.3, 1.1.1.86 | KA9_RS0100965 or ilvC | -
ketol-acid reductoisomerase (2,3-dihydroxy-3-methylbutanoate) | (R)-2,3-Dihydroxy-3-methylbutanoate + NADP+ <=> 2-Oxo-3-hydroxyisovalerate + H+ + NADPH | cytosol | 1.1.1.86 | (KA9_RS0100965 or ilvC) or (ilvC or KA9_RS0100965) | -
ketol-acid reductoisomerase (2,3-dihydroxy-3-methylbutanoate) | (R)-2,3-Dihydroxy-3-methylbutanoate + NADP+ <=> (S)-2-Acetolactate + H+ + NADPH | cytosol | 1.1.1.86 | (ilvC or KA9_RS0100965) or (ilvC or KA9_RS0100965) | -
Lipoamide synthase | S-Acetyldihydrolipoamide + Thiamine diphosphate => Hydroxy ethyl Thiamin diphosphate + lipoamide | cytosol | 1.2.4.1 | KA9_RS0106245 and KA9_RS0106240 | -
3-isopropylmalate dehydrogenase (EC 1.1.1.85) | 3-Carboxy-2-hydroxy-4-methylpentanoate + NAD+ <=> 3-Carboxy-4-methyl-2-oxopentanoate + H+ + NADH | cytosol | 1.1.1.85 | (WP_002262707.1 or WP_019317742.1 or KA9_RS0106075) or (KA9_RS0106075 or WP_002262707.1 or WP_019317742.1) | -
2-Oxo-4-methyl-3-carboxypentanoate decarboxylation | 3-Carboxy-4-methyl-2-oxopentanoate + H+ => 4-methyl-2-oxopentanoate + CO2 | cytosol | 1.1.1.85 | WP_002262707.1 or WP_019317742.1 or KA9_RS0106075 | -
3-isopropylmalate dehydratase | 3-Carboxy-2-hydroxy-4-methylpentanoate <=> 2-Isopropylmaleate + H2O | cytosol | 4.2.1.33 | (leuD or KA9_RS0106065) or (KA9_RS0106070 or leuC) or ((KA9_RS0106065 or leuD) and (leuC or KA9_RS0106070)) | -
2-isopropylmalate hydratase | 2-Isopropylmaleate + H2O <=> 3-Carboxy-3-hydroxy-4-methylpentanoate | cytosol | 4.2.1.33 | (KA9_RS0106065 or leuD) or (leuC or KA9_RS0106070) or ((leuD or KA9_RS0106065) and (leuC or KA9_RS0106070)) | -
(2R,3S)-2-methylmalyl-CoA hydro-lyase (2-methylfumaryl-CoA-forming) | L-erythro-3-Methylmalyl-CoA <=> H2O + H+ + Mesaconyl-CoA | cytosol | - | WP_002266868.1 | -

Genes: KA9_RS0100965, ilvC, WP_002311180.1, KA9_RS0106080, KA9_RS0100960, ilvN, KA9_RS0100955, I6L88_RS07820, WP_002267190.1, KA9_RS0106365, KA9_RS0106240, KA9_RS0106245, KA9_RS0104235, KA9_RS0109300, WP_002262431.1, KA9_RS0105330, WP_019317742.1, WP_002262707.1, KA9_RS0106075, leuD, KA9_RS0106065, KA9_RS0106070, leuC, WP_002266868.1